# Acarbose and validamycin biosynthesis - Arthrobacter sp. Helios
KEGG pathway artl00525
Organism: Arthrobacter sp. Helios (Prokaryotes > Bacteria > Actinomycetota > Arthrobacter)
The steps and any description are KEGG's general ones. This genome's genes are matched to them by orthology.
Only part of this genome's gene assignments is listed here.
Class: Metabolism > Biosynthesis of other secondary metabolites

Reactions:
  D-Glucose 1-phosphate => dTDP-glucose. dTTP + D-Glucose 1-phosphate <=> Diphosphate + dTDP-glucose (R02328, EC 2.7.7.24). Catalysed by glucose-1-phosphate thymidylyltransferase: rfbA (ArtHe_09320).
  dTDP-glucose => dTDP-4-oxo-6-deoxy-D-glucose. dTDP-glucose <=> dTDP-4-oxo-6-deoxy-D-glucose + H2O (R06513, EC 4.2.1.46). Catalysed by dTDP-glucose 4,6-dehydratase: rfbB (ArtHe_09325).
